Steroid metabolism in Homo sapiens
Subsystem of HeartModel (BonnieDougherty/Cardiotoxicity), a genome-scale metabolic model of Homo sapiens. It holds 46 reactions and 75 genes.

reaction | equation | compartment | EC | gene rule | PMID
RCR10700 | NAD+ + pregnenolone => H+ + NADH + progesterone | cytosol | 5.3.3.1 | HSD3B2 or HSD3B1 | 16023337
RCR13302 | H+ + NADPH + O2 + progesterone => 17alpha-hydroxyprogesterone + H2O + NADP+ | cytosol | 1.14.99.9 | CYP17A1 | -
RCR13303 | 17alpha-hydroxyprogesterone + H+ + NADPH + O2 => 4-androstene-3,17-dione + acetate + H2O + NADP+ | cytosol | 1.14.99.- | CYP17A1 or BCO2 | -
RCR12893 | 4-androstene-3,17-dione + H+ + NADPH => NADP+ + testosterone | cytosol | 1.1.1.62, 1.1.1.64 | HSD17B1 or HSD17B7 or HSD17B3 or HSD17B2 or HSD17B12 or HSD17B8 or HSD17B6 or HSD17B11 or AKR1C3 | 10049998
RCR10712 | 2 H+ + O2 + testosterone => 19-hydroxytestosterone + H2O | cytosol | 1.14.14.1 | CYP1A1 or CYP1A2 or CYP1B1 or CYP2E1 or CYP2U1 or CYP4X1 or CYP4B1 or CYP2F1 or CYP2S1 or CYP2J2 or CYP19A1 or CYP2A7 or CYP4F12 or CYP4F11 or CYP2C19 or CYP2A13 or CYP2B6 or CYP2C8 or CYP2C18 or CYP2A6 or CYP2D6 or CYP3A4 or CYP3A7-CYP3A51P or LOC101929829 or CYP4F8 or CYP3A7 or CYP2C9 or CYP3A5 or CYP4Z1 or CYP3A43 | -
RCR12945 | 19-hydroxytestosterone + 2 H+ + O2 => 19-oxo-testosterone + 2 H2O | cytosol | 1.14.14.1 | CYP1A1 or CYP1A2 or CYP1B1 or CYP2E1 or CYP2U1 or CYP4X1 or CYP4B1 or CYP2F1 or CYP2S1 or CYP2J2 or CYP19A1 or CYP2A7 or CYP4F12 or CYP4F11 or CYP2C19 or CYP2A13 or CYP2B6 or CYP2C8 or CYP2C18 or CYP2A6 or CYP2D6 or CYP3A4 or CYP3A7-CYP3A51P or LOC101929829 or CYP4F8 or CYP3A7 or CYP2C9 or CYP3A5 or CYP4Z1 or CYP3A43 | -
RCR12946 | 19-oxo-testosterone + 2 H+ + O2 => estradiol-17beta + formate + H2O | cytosol | 1.14.14.1 | CYP1A1 or CYP1A2 or CYP1B1 or CYP2E1 or CYP2U1 or CYP4X1 or CYP4B1 or CYP2F1 or CYP2S1 or CYP2J2 or CYP19A1 or CYP2A7 or CYP4F12 or CYP4F11 or CYP2C19 or CYP2A13 or CYP2B6 or CYP2C8 or CYP2C18 or CYP2A6 or CYP2D6 or CYP3A4 or CYP3A7-CYP3A51P or LOC101929829 or CYP4F8 or CYP3A7 or CYP2C9 or CYP3A5 or CYP4Z1 or CYP3A43 | -
RCR12895 | H+ + NADPH + testosterone => 5-alpha-dihydrotestosterone + NADP+ | cytosol | 1.3.1.22 | SRD5A1 or SRD5A2 or SRD5A3 | -
RCR12897 | 4-androstene-3,17-dione + H+ + NADPH <=> 5alpha-androstane-3,17-dione + NADP+ | cytosol | 1.3.1.3, 1.3.99.6 | AKR1D1 | -
RCR10705 | 5alpha-androstane-3,17-dione + H+ + NADH => androsterone + NAD+ | cytosol | 1.1.1.209, 1.1.1.213, 1.1.1.50 | AKR1C4 | 12943710, 7998972
RCR12899 | 5alpha-androstane-3,17-dione + H+ + NADPH => androsterone + NADP+ | cytosol | 1.1.1.209, 1.1.1.213, 1.1.1.50 | AKR1C4 | 12943710, 7998972
RCR12947 | 4-androstene-3,17-dione + 2 H+ + O2 => 19-hydroxyandrostenedione + H2O | cytosol | 1.14.14.1 | CYP1A1 or CYP1A2 or CYP1B1 or CYP2E1 or CYP2U1 or CYP4X1 or CYP4B1 or CYP2F1 or CYP2S1 or CYP2J2 or CYP19A1 or CYP2A7 or CYP4F12 or CYP4F11 or CYP2C19 or CYP2A13 or CYP2B6 or CYP2C8 or CYP2C18 or CYP2A6 or CYP2D6 or CYP3A4 or CYP3A7-CYP3A51P or LOC101929829 or CYP4F8 or CYP3A7 or CYP2C9 or CYP3A5 or CYP4Z1 or CYP3A43 | -
RCR12948 | 19-hydroxyandrostenedione + 2 H+ + O2 => 19-oxoandrostenedione + 2 H2O | cytosol | 1.14.14.1 | CYP1A1 or CYP1A2 or CYP1B1 or CYP2E1 or CYP2U1 or CYP4X1 or CYP4B1 or CYP2F1 or CYP2S1 or CYP2J2 or CYP19A1 or CYP2A7 or CYP4F12 or CYP4F11 or CYP2C19 or CYP2A13 or CYP2B6 or CYP2C8 or CYP2C18 or CYP2A6 or CYP2D6 or CYP3A4 or CYP3A7-CYP3A51P or LOC101929829 or CYP4F8 or CYP3A7 or CYP2C9 or CYP3A5 or CYP4Z1 or CYP3A43 | -
RCR12949 | 19-oxoandrostenedione + 2 H+ + O2 => estrone + formate + H2O | cytosol | 1.14.14.1 | CYP1A1 or CYP1A2 or CYP1B1 or CYP2E1 or CYP2U1 or CYP4X1 or CYP4B1 or CYP2F1 or CYP2S1 or CYP2J2 or CYP19A1 or CYP2A7 or CYP4F12 or CYP4F11 or CYP2C19 or CYP2A13 or CYP2B6 or CYP2C8 or CYP2C18 or CYP2A6 or CYP2D6 or CYP3A4 or CYP3A7-CYP3A51P or LOC101929829 or CYP4F8 or CYP3A7 or CYP2C9 or CYP3A5 or CYP4Z1 or CYP3A43 | -
RCR12950 | estrone + H+ + NADPH => estradiol-17beta + NADP+ | cytosol | 1.1.1.62 | HSD17B1 or HSD17B7 or HSD17B2 or HSD17B12 or HSD17B8 or HSD17B6 or HSD17B11 | 12943747
RCR12951 | estrone + PAPS => estrone 3-sulfate + PAP | cytosol | 2.8.2.4 | SULT1E1 | -
RCR12952 | estrone 3-sulfate + H2O => estrone + sulfate | cytosol | 3.1.6.1, 3.1.6.2 | STS or ARSL or ARSD | -
RCR10714 | 4-hydroxy-17beta-estradiol + H2O2 => 17beta-estradiol-3,4-semiquinone + 2 H2O | cytosol | 1.11.1.7, 1.11.1.8, 1.11.2.2 | PRDX6 or LPO or TPO or EPX or MPO | -
RCR12830 | 3alpha,7alpha,12alpha-trihydroxy-5beta-cholest-24-enoyl-CoA + H2O => (24R,25R)3alpha,7alpha,12alpha,24-tetrahydroxy-5beta-cholestanoyl-CoA | mitochondrion | 4.2.1.107 | EHHADH and HSD17B4 and ACAA1 | -
RCR12831 | (24R,25R)3alpha,7alpha,12alpha,24-tetrahydroxy-5beta-cholestanoyl-CoA + NAD+ <=> 3alpha,7alpha,12alpha-trihydroxy-5beta-24-oxocholestanoyl-CoA + H+ + NADH | mitochondrion | 1.1.1.35, 1.1.1.211 | HSD17B10 and HADH and HADHA | -
RCR12832 | cholesterol + STAR => cholesterol-STAR | cytosol | - | STAR or STARD10 or STARD8 or STARD6 or STARD5 or STARD7 or STARD9 or STARD13 or STARD4 | -
RCR12833 | cholesterol-STAR => cholesterol + STAR | mitochondrion | - | - | -
RCR12859 | cholesterol + H+ + NADPH + 2 O2 => 2 H2O + isocaproic-aldehyde + NADP+ + pregnenolone | mitochondrion | 1.14.15.6 | CYP11A1 | 16232916
RCR12865 | cortisone + H+ + NADPH <=> cortisol + NADP+ | endoplasmic reticulum | 1.1.1.146 | HSD11B1 | 11673786, 15466942, 7859916
RCR14538 | cortisone + H+ + NADH <=> cortisol + NAD+ | endoplasmic reticulum | 1.1.1.- | HSD11B2 | 11673786, 15466942, 7859916
RCR12881 | H+ + NADPH + O2 + pregnenolone => 17alpha-hydroxypregnenolone + H2O + NADP+ | cytosol | 1.14.99.9 | CYP17A1 | -
RCR10172 | 17alpha-hydroxypregnenolone + NAD+ => 17alpha-hydroxyprogesterone + H+ + NADH | cytosol | 5.3.3.1 | HSD3B2 or HSD3B1 | 12205101
RCR12886 | 17alpha-hydroxypregnenolone + H+ + NADPH + O2 => acetate + dehydroepiandrosterone + H2O + NADP+ | cytosol | 1.14.99.- | CYP17A1 or BCO2 | -
RCR12882 | H+ + NADPH + O2 + pregnenolone => 17alpha-hydroxypregnenolone + H2O + NADP+ | endoplasmic reticulum | 1.14.99.9 | CYP17A1 | 7893148
RCR12887 | 17alpha-hydroxypregnenolone + H+ + NADPH + O2 <=> acetate + dehydroepiandrosterone + H2O + NADP+ | endoplasmic reticulum | 1.14.99.- | CYP17A1 or BCO2 | -
RCR13304 | 17alpha-hydroxyprogesterone + H+ + NADPH + O2 <=> 4-androstene-3,17-dione + acetate + H2O + NADP+ | endoplasmic reticulum | 1.14.99.- | CYP17A1 or BCO2 | -
RCR12863 | 4-androstene-3,17-dione + H+ + NADPH + 2 O2 => estrone + formate + 2 H2O + NADP+ | endoplasmic reticulum | - | CYP1A1 or CYP1A2 or CYP1B1 or CYP2E1 or CYP2U1 or CYP4X1 or CYP4B1 or CYP2F1 or CYP2S1 or CYP2J2 or CYP19A1 or CYP2A7 or CYP4F12 or CYP4F11 or CYP2A13 or CYP2B6 or CYP2C8 or CYP2C18 or CYP2A6 or CYP2D6 or CYP3A4 or CYP3A7-CYP3A51P or LOC101929829 or CYP4F8 or CYP3A7 or CYP2C9 or CYP3A5 or CYP4Z1 or CYP3A43 | -
RCR14541 | estrone + H+ + NADH => estradiol-17beta + NAD+ | endoplasmic reticulum | 1.1.1.62, 1.1.1.64 | HSD17B1 or HSD17B7 or HSD17B2 or HSD17B12 or HSD17B8 or HSD17B6 or HSD17B11 | 8099587
RCR20505 | estrone [endoplasmic reticulum] + H+ [cytosol] + NADPH [endoplasmic reticulum] => estradiol-17beta [endoplasmic reticulum] + NADP+ [endoplasmic reticulum] | several | 1.1.1.62, 1.1.1.64 | HSD17B1 or HSD17B7 or HSD17B2 or HSD17B12 or HSD17B8 or HSD17B6 or HSD17B11 | -
RCR12894 | 4-androstene-3,17-dione + H+ + NADPH => NADP+ + testosterone | endoplasmic reticulum | 1.1.1.62, 1.1.1.64 | HSD17B1 or HSD17B7 or HSD17B3 or HSD17B2 or HSD17B12 or HSD17B8 or HSD17B6 or HSD17B11 or AKR1C3 | 12429500
RCR12864 | H+ + NADPH + 2 O2 + testosterone => estradiol-17beta + formate + 2 H2O + NADP+ | endoplasmic reticulum | - | CYP1A1 or CYP1A2 or CYP1B1 or CYP2E1 or CYP2U1 or CYP4X1 or CYP4B1 or CYP2F1 or CYP2S1 or CYP2J2 or CYP19A1 or CYP2A7 or CYP4F12 or CYP4F11 or CYP2A13 or CYP2B6 or CYP2C8 or CYP2C18 or CYP2A6 or CYP2D6 or CYP3A4 or CYP3A7-CYP3A51P or LOC101929829 or CYP4F8 or CYP3A7 or CYP2C9 or CYP3A5 or CYP4Z1 or CYP3A43 | -
RCR14540 | 4-androstene-3,17-dione + H+ + NADH => NAD+ + testosterone | endoplasmic reticulum | 1.1.1.239 | HSD17B2 or HSD17B8 or HSD17B6 | 8099587
RCR14539 | dehydroepiandrosterone + NAD+ => 4-androstene-3,17-dione + H+ + NADH | endoplasmic reticulum | 5.3.3.1 | HSD3B2 or HSD3B1 | 12832414
RCR14537 | 17alpha-hydroxypregnenolone + NAD+ => 17alpha-hydroxyprogesterone + H+ + NADH | endoplasmic reticulum | 5.3.3.1 | HSD3B2 or HSD3B1 | 12205101
RCR12862 | 17alpha-hydroxyprogesterone + H+ + NADPH + 0.5 O2 => 4-androstene-3,17-dione + acetaldehyde + H2O + NADP+ | endoplasmic reticulum | 1.14.99.9 | CYP17A1 | 12915666
RCR12987 | 17beta-estradiol-3,4-semiquinone + 2 H2O => 4-hydroxy-17beta-estradiol + H2O2 | compartment l | 1.11.1.7, 1.11.1.8, 1.11.2.2 | PRDX6 or LPO or TPO or EPX or MPO | -
RCR12874 | androsterone + H+ + NADPH + 1.5 O2 => 16alpha-hydroxydehydroepiandrosterone + 2 H2O + NADP+ | endoplasmic reticulum | 1.1.1.270 | HSD17B7 | 14643063
RCR12875 | 16alpha-hydroxydehydroepiandrosterone + H+ + NADPH => 5alpha-androstane-3,17-dione + H2O + NADP+ | endoplasmic reticulum | 5.3.3.1 | HSD3B2 or HSD3B1 | 11384872, 14643063
RCR12900 | 5alpha-androstane-3,17-dione + H+ + NADPH => androsterone + NADP+ | endoplasmic reticulum | 1.1.1.209, 1.1.1.213, 1.1.1.50 | AKR1C4 | 14643063, 7650035, 12943710, 7998972
RCR14546 | 5alpha-androstane-3,17-dione + H+ + NADH => androsterone + NAD+ | endoplasmic reticulum | 1.1.1.209, 1.1.1.213, 1.1.1.50 | AKR1C4 | 14643063, 7650035, 12943710, 7998972
RCR14542 | 16alpha-hydroxydehydroepiandrosterone + H+ + NADH => 5alpha-androstane-3,17-dione + H2O + NAD+ | endoplasmic reticulum | 5.3.3.1 | HSD3B2 or HSD3B1 | 11384872, 14643063